De Novo Triacylglycerol Biosynthesis TG(10:0/i-16:0/i-19:0) (SMP0108886, PW109929)

Organism: Bos taurus
Category: Metabolic

Summary:
A triglyceride (TG, triacylglycerol, TAG, or triacylglyceride) is an ester derived from glycerol and three fatty acids. Triglycerides are the main constituents of body fat in humans and other animals, as well as vegetable fat. They are also present in the blood to enable the bidirectional transference of adipose fat and blood glucose from the liver, and are a major component of human skin oils (Wikipedia). De novo biosynthesis of triglycerides is also known as the phosphatidic acid pathway, and it is mainly associated with the liver and adipose tissue. All membrane-localized enzymes are coloured dark green in the image. First, dihydroxyacetone phosphate (or glycerone phosphate) from glycolysis is used by the cytosolic enzyme glycerol-3-phosphate dehydrogenase [NAD(+)] to synthesize sn-glycerol 3-phosphate. Second, the mitochondrial outer membrane enzyme glycerol-3-phosphate acyltransferase esterifies an acyl-group to the sn-1 position of sn-glycerol 3-phosphate to form 1-acyl-sn-glycerol 3-phosphate (lysophosphatidic acid or LPA). The next three steps are localized to the endoplasmic reticulum membrane. The enzyme 1-acyl-sn-glycerol-3-phosphate acyltransferase converts LPA into phosphatidic acid (1,2-diacyl-sn-glycerol 3-phosphate) by esterifying an acyl-group to the sn-2 position of the glycerol backbone. Next, magnesium-dependent phosphatidate phosphatase catalyzes the conversion of phosphatidic acid into diacylglycerol. Last, the enzyme diacylglycerol O-acyltransferase synthesizes triacylglycerol from diacylglycerol and a fatty acyl-CoA.

Reactions and transport:
1. NADH + Dihydroxyacetone phosphate + Hydrogen Ion => NAD + Glycerol 3-phosphate; catalyst: Glycerol-3-phosphate dehydrogenase [NAD(+)], cytoplasmic (GPD1)
2. Decanoyl-CoA + Glycerol 3-phosphate => Coenzyme A + LPA(10:0/0:0); catalyst: Dihydroxyacetone phosphate acyltransferase (GNPAT)
3. Transport: LPA(10:0/0:0) [Mitochondrial Outer Membrane] => LPA(10:0/0:0) [Endoplasmic Reticulum Membrane]
4. Isohexadecanoyl-CoA + LPA(10:0/0:0) => Coenzyme A + PA(10:0/i-16:0); catalyst: 1-acyl-sn-glycerol-3-phosphate acyltransferase alpha (AGPAT1)
5. Water + PA(10:0/i-16:0) => DG(10:0/i-16:0/0:0) + Phosphate; catalyst: Lipin 1 (LPIN1)
6. DG(10:0/i-16:0/0:0) + Isononadecanoyl-CoA => Coenzyme A + TG(10:0/i-16:0/i-19:0); catalyst: Diacylglycerol O-acyltransferase 1 (DGAT1)

Linked pathways:
Glycolysis via Dihydroxyacetone phosphate

Proteins:
Glycerol-3-phosphate dehydrogenase [NAD(+)], cytoplasmic (GPD1, Q5EA88); Dihydroxyacetone phosphate acyltransferase (GNPAT, A4IF87); Lipin 1 (LPIN1, E1BPE8); Diacylglycerol O-acyltransferase 1 (DGAT1, Q8MK44); 1-acyl-sn-glycerol-3-phosphate acyltransferase alpha (AGPAT1, Q95JH2)

Metabolites:
Coenzyme A; DG(10:0/i-16:0/0:0); Decanoyl-CoA; Dihydroxyacetone phosphate; Glycerol 3-phosphate; Hydrogen Ion; Isohexadecanoyl-CoA; Isononadecanoyl-CoA; LPA(10:0/0:0); NAD; NADH; PA(10:0/i-16:0); Phosphate; TG(10:0/i-16:0/i-19:0); Water